Lactobacillus curvatus JCM 1096 = DSM 20019 (Tjmoutinho/Lactobacillus): Pentose and glucuronate interconversions
Organism: Latilactobacillus curvatus JCM 1096 = DSM 20019
7 reactions and 11 genes.
The model file names no subsystems; reactions are grouped by the subsystem or pathway that their identifiers have in BiGG, VMH, KEGG or MetaCyc, so a group may be only a fragment of its pathway.

1. ATP:D-ribulose 5-phosphotransferase (rxn01114_c), EC 2.7.1.16, 2.7.1.47
   ATP + D-Ribulose ⇌ ADP + H+ + D-Ribulose5-phosphate  (cytosol)
   Genes: 1293592_._4_._peg_._386

2. D-xylose aldose-ketose-isomerase (rxn01044_c), EC 5.3.1.5
   Xylose ⇌ D-Lyxulose  (cytosol)
   Genes: 1293592_._4_._peg_._1611

3. UTP:alpha-D-glucose-1-phosphate uridylyltransferase (rxn00213_c), EC 2.7.7.9
   UTP + Glucose-1-phosphate ⇌ PPi + UDP-glucose  (cytosol)
   Genes: 1293592_._4_._peg_._2213

4. L-ribulose-5-phosphate 3-epimerase (rxn02321_c), EC 5.-.-.-, 5.1.3.1, 5.1.3.22
   L-ribulose-5-phosphate ⇌ L-Xylulose 5-phosphate  (cytosol)
   Genes: 1293592_._4_._peg_._2949

5. L-Arabitol:NADP+ 1-oxidoreductase (rxn01291_c), EC 1.1.1.21
   NADP + L-Lyxitol ⇌ NADPH + H+ + L-Arabinose  (cytosol)
   Genes: 1293592_._4_._peg_._1430 or 1293592_._4_._peg_._2954 or 1293592_._4_._peg_._2955 or 1293592_._4_._peg_._2956

6. L-Arabinose aldose-ketose-isomerase (rxn01292_c), EC 5.3.1.4
   L-Arabinose ⇌ L-Ribulose  (cytosol)
   Genes: 1293592_._4_._peg_._1992

7. L-xylulose 1-phosphate glycolaldehyde-lyase (glycerone-phosphate-forming) (rxn01308_c), EC 4.1.2.19
   L-Xylulose 1-phosphate ⇌ Glycerone-phosphate + Glycolaldehyde  (cytosol)
   Genes: 1293592_._4_._peg_._1026 or 1293592_._4_._peg_._1027